Pathway: Glycerophospholipid metabolism - Acidovorax carolinensis P4
KEGG pathway acip00564
Organism: Acidovorax carolinensis P4 (Prokaryotes > Bacteria > Betaproteobacteria > Acidovorax)
Derived from the reference map by orthology, which does not show that the pathway is active here.
Only part of this genome's gene assignments is listed here.
Class: Metabolism > Lipid metabolism

Reactions
  1,2-Diacyl-sn-glycerol => Phosphatidate. ATP + 1,2-Diacyl-sn-glycerol <=> ADP + Phosphatidate (R02240, EC 2.7.1.107). Catalysed by diacylglycerol kinase (ATP): CBP36_12585.
  Phosphatidylcholine => 1-Acyl-sn-glycero-3-phosphocholine. Phosphatidylcholine + H2O <=> 1-Acyl-sn-glycero-3-phosphocholine + Fatty acid (R01315, EC 3.1.1.4). Catalysed by phospholipase A1/A2: CBP36_16915.
  Phosphatidylcholine => 2-Acyl-sn-glycero-3-phosphocholine. Phosphatidylcholine + H2O <=> 2-Acyl-sn-glycero-3-phosphocholine + Fatty acid (R01316, EC 3.1.1.32). Catalysed by phospholipase A1/A2: CBP36_16915.
  Phosphatidylserine => 2-Acyl-sn-glycero-3-phosphoserine. Phosphatidylserine + H2O <=> 2-Acyl-sn-glycero-3-phosphoserine + Fatty acid (R04034, EC 3.1.1.32). Catalysed by phospholipase A1/A2: CBP36_16915.
  Phosphatidylethanolamine => 1-Acyl-sn-glycero-3-phosphoethanolamine. Phosphatidylethanolamine + H2O <=> 1-Acyl-sn-glycero-3-phosphoethanolamine + Fatty acid (R02053, EC 3.1.1.4). Catalysed by phospholipase A1/A2: CBP36_16915.
  Phosphatidylethanolamine => 2-Acyl-sn-glycero-3-phosphoethanolamine. Phosphatidylethanolamine + H2O <=> 2-Acyl-sn-glycero-3-phosphoethanolamine + Fatty acid (R02054, EC 3.1.1.32). Catalysed by phospholipase A1/A2: CBP36_16915.
  Phosphatidylglycerophosphate => Phosphatidylglycerol. Phosphatidylglycerophosphate + H2O <=> Phosphatidylglycerol + Orthophosphate (R02029, EC 3.1.3.27). Catalysed by phosphatidylglycerophosphatase A: CBP36_17665.
